Aminosugar metabolism in Variovorax paradoxus 4MFCol3 1
Subsystem of AGORA2 Variovorax paradoxus 4MFCol3 1, a genome-scale metabolic model of Variovorax paradoxus 4MFCol3 1, version 2.01. It holds 7 reactions and 9 genes.

1. Glutamine-Fructose-6-Phosphate Transaminase, EC 2.6.1.16
   D-Fructose 6-phosphate + L-glutamine -> D-Glucosamine 6-phosphate + L-glutamate  (cytosol)
   Genes: D461_RS0106665

2. UDP-N-Acetylglucosamine Diphosphorylase, EC 2.7.7.23
   N-Acetyl-D-glucosamine 1-phosphate + H+ + UTP -> Diphosphate + UDP-N-acetyl-alpha-D-glucosamine(2-)  (cytosol)
   Genes: (D461_RS0125445 or D461_RS0106675) and (D461_RS0106675 or D461_RS0125445)

3. UDP-N-acetylglucosamine 2-epimerase, EC 5.1.3.14
   UDP-N-acetyl-alpha-D-glucosamine(2-) <-> UDP-N-acetyl-D-mannosamine  (cytosol)
   Genes: D461_RS0101330

4. UDP-N-acetyl-D-glucosamine 2-epimerase (Hydrolysis), EC 3.2.1.183, 5.1.3.14, 5.1.3.7
   H2O + UDP-N-acetyl-alpha-D-glucosamine(2-) <-> N-acetyl-D-mannosamine + H+ + UDP  (cytosol)
   Genes: D461_RS0101330

5. UDP-N-Acetylglucosamine 4-Epimerase, EC 5.1.3.7
   UDP-N-acetyl-alpha-D-glucosamine(2-) <-> UDP-N-acetyl-D-galactosamine(2-)  (cytosol)
   Genes: D461_RS0107715 or D461_RS0102365

6. UDP-N-acetylglucosamine acyltransferase, EC 2.3.1.129
   (R)-3-Hydroxytetradecanoyl-[acyl-carrier protein] + UDP-N-acetyl-alpha-D-glucosamine(2-) <-> acyl carrier protein + UDP-3-O-(3-hydroxytetradecanoyl)-N-acetylglucosamine  (cytosol)
   Genes: D461_RS0116245

7. UDP-N-acetylglucosamine 1-carboxyvinyltransferase (EC 2.5.1.7)
   Phosphoenolpyruvate + UDP-N-acetyl-alpha-D-glucosamine(2-) <-> phosphate + UDP-N-acetyl-3-O-(1-carboxyvinyl)-D-glucosamine  (cytosol)
   Genes: D461_RS0120465 or D461_RS0126140

Genes: D461_RS0106665, D461_RS0101330, D461_RS0107715, D461_RS0102365, D461_RS0116245, D461_RS0120465, D461_RS0126140, D461_RS0125445, D461_RS0106675